One subsystem of EMBL GEMs Dysgonomonas mossii DSM 22836, a genome-scale metabolic model of Dysgonomonas mossii DSM 22836: 3 reactions and 1 gene.
The model file names no subsystems; reactions are grouped by the subsystem or pathway that their identifiers have in BiGG, VMH, KEGG or MetaCyc, so a group may be only a fragment of its pathway.

- H2O + NAD+ + 2-Hydroxy-5-carboxymethylmuconate-Semialdehyde -> 2 H+ + NADH + 5-Carboxymethyl-2-hydroxymuconate in the cytosol. 4 carboxy 2 hydroxymuconate 6 semialdehyde dehydrogenase (EC 1.2.1.60), no gene assigned.
- 5-Carboxymethyl-2-hydroxymuconate -> 5-Carboxy-2-oxohept-3-enedioate in the cytosol. 5 carboxymethyl 2 hydroxymuconate delta isomerase (EC 5.3.3.10), no gene assigned.
- 2-Hydroxyhepta-2-4-dienedioate <-> 2-Oxohept-3-ene-1,7-dioate in the cytosol. 2-hydroxyhepta-2,4-diene-1,7-dioate isomerase, encoded by HMPREF9456_RS06695 [WP_018074828_1].

Subsystem: Tyrosine metabolism